Pathway: Teichoic acid biosynthesis - Gardnerella vaginalis ATCC 14019
KEGG pathway gvg00552
Organism: Gardnerella vaginalis ATCC 14019 (Prokaryotes > Bacteria > Actinomycetota > Gardnerella)
Genes are placed on KEGG's reference pathway by orthology. The organism may not use every step.
Class: Metabolism > Glycan biosynthesis and metabolism

Teichoic acids (TAs) are a class of cell surface glycopolymers found in the cell wall of Gram-positive bacteria. They are anionic polymers consisting of glycerol phosphate (GroP) or ribitol phosphate (RboP) repeat units linked by phosphodiester bonds. There are two types of teichoic acids: wall teichoic acid (WTA), which is attached to peptidoglycan by a disaccharide linkage unit, and lipoteichoic acid (LTA), which is attached to the plasma membrane by the Glc-DAG anchor. The repat units of both WTA and LTA may further be modified by glycosyl residues and/or D-alanine esters, generating structural variations.

## Reactions
  UDP-N-acetyl-D-glucosamine + di-trans,poly-cis-Undecaprenyl phosphate => N-Acetyl-alpha-D-glucosaminyl-diphospho-ditrans,octacis-undecaprenol. UDP-N-acetyl-D-glucosamine + di-trans,poly-cis-Undecaprenyl phosphate <=> N-Acetyl-alpha-D-glucosaminyl-diphospho-ditrans,octacis-undecaprenol + UMP (R12859, EC 2.7.8.33). Catalysed by UDP-GlcNAc:undecaprenyl-phosphate/decaprenyl-phosphate GlcNAc-1-phosphate transferase: HMPREF0421_20944.
  UDP-D-glucose + 1,2-Diacyl-sn-glycerol => alpha-Glc-DAG. UDP-D-glucose + 1,2-Diacyl-sn-glycerol <=> UDP + alpha-Glc-DAG (R12902, EC 2.4.1.337). Catalysed by 1,2-diacylglycerol 3-alpha-glucosyltransferase: HMPREF0421_20545.
